Organism: Bos taurus
Category: Metabolite Pathway / Metabolic
Propagated by homology from SMP0020984

Summary:
A triglyceride (TG, triacylglycerol, TAG, or triacylglyceride) is an ester derived from glycerol and three fatty acids. Triglycerides are the main constituents of body fat in humans and other animals, as well as vegetable fat. They are also present in the blood to enable the bidirectional transference of adipose fat and blood glucose from the liver, and are a major component of human skin oils. (Wikipedia) De novo biosynthesis of triglycerides is also known as the phosphatidic acid pathway, and it is mainly associated with the liver and adipose tissue. All membrane-localized enzymes are coloured dark green in the image. First, dihydroxyacetone phosphate (or glycerone phosphate) from glycolysis is used by the cytosolic enzyme glycerol-3-phosphate dehydrogenase [NAD(+)] to synthesize sn-glycerol 3-phosphate. Second, the mitochondrial outer membrane enzyme glycerol-3-phosphate acyltransferase esterifies an acyl-group to the sn-1 position of sn-glycerol 3-phosphate to form 1-acyl-sn-glycerol 3-phosphate (lysophosphatidic acid or LPA). The next three steps are localized to the endoplasmic reticulum membrane. The enzyme 1-acyl-sn-glycerol-3-phosphate acyltransferase converts LPA into phosphatidic acid (1,2-diacyl-sn-glycerol 3-phosphate) by esterifying an acyl-group to the sn-2 position of the glycerol backbone. Next, magnesium-dependent phosphatidate phosphatase catalyzes the conversion of phosphatidic acid into diacylglycerol. Last, the enzyme diacylglycerol O-acyltransferase synthesizes triacylglycerol from diacylglycerol and a fatty acyl-CoA.

Reactions among these elements:
1. Dihydroxyacetone phosphate + NADH => Glycerol 3-phosphate + NAD; catalysed by Glycerol-3-phosphate dehydrogenase [NAD(+)], cytoplasmic (GPD1)
2. Myristoleoyl-CoA + Glycerol 3-phosphate => Coenzyme A + LysoPA(14:1(9Z)/0:0); catalysed by Glycerol-3-phosphate acyltransferase (GNPAT)
3. LysoPA(14:1(9Z)/0:0) + Arachidonyl-CoA => Coenzyme A + PA(14:1(9Z)/20:4(5Z,8Z,11Z,14Z)); catalysed by 1-Acyl-sn-glycerol-3-phosphate acyltransferase (AGPAT1)
4. PA(14:1(9Z)/20:4(5Z,8Z,11Z,14Z)) + Water => DG(14:1(9Z)/20:4(5Z,8Z,11Z,14Z)/0:0) + Phosphate; catalysed by Phosphatidate phosphatase
5. DG(14:1(9Z)/20:4(5Z,8Z,11Z,14Z)/0:0) + Meadoyl-CoA => TG(14:1(9Z)/20:4(5Z,8Z,11Z,14Z)/20:3(5Z,8Z,11Z)) + Coenzyme A; catalysed by Diacylglycerol O-acyltransferase

Proteins:
Glycerol-3-phosphate dehydrogenase [NAD(+)], cytoplasmic (GPD1, Q5EA88)

Metabolites:
Arachidonyl-CoA; Coenzyme A; DG(14:1(9Z)/20:4(5Z,8Z,11Z,14Z)/0:0); Dihydroxyacetone phosphate; Glycerol 3-phosphate; Hydrogen Ion; LysoPA(14:1(9Z)/0:0); Meadoyl-CoA; Myristoleoyl-CoA; NAD; NADH; PA(14:1(9Z)/20:4(5Z,8Z,11Z,14Z)); Phosphate; TG(14:1(9Z)/20:4(5Z,8Z,11Z,14Z)/20:3(5Z,8Z,11Z)); Water

References:
PMID 16305752, PMID 16276094, PMID 11860120, PMID 19393038, PMID 11827942, PMID 12077321

Pathway: De Novo Triacylglycerol Biosynthesis TG(14:1(9Z)/20:4(5Z,8Z,11Z,14Z)/20:3(5Z,8Z,11Z)) (SMP0154297)